Alanine and Aspartate Metabolism in Staphylococcus pettenkoferi FDAARGOS 288
Subsystem of EMBL GEMs Staphylococcus pettenkoferi FDAARGOS 288, a genome-scale metabolic model of Staphylococcus pettenkoferi FDAARGOS 288. It holds 4 reactions and 5 genes.
The model file names no subsystems; reactions are grouped by the subsystem or pathway that their identifiers have in BiGG, VMH, KEGG or MetaCyc, so a group may be only a fragment of its pathway.

1. Alanine racemase, EC 5.1.1.1
   L-Alanine <=> D-Alanine  (cytosol)
   Genes: WP_002472015.1 or WP_088606359.1

2. L-asparaginase, EC 3.5.1.38
   L-Asparagine + H2O => L-Aspartate + Ammonium  (cytosol)
   Genes: WP_002472144.1

3. Asparagine synthase (glutamine-hydrolysing), EC 6.3.5.4
   L-Aspartate + ATP + L-Glutamine + H2O => AMP + L-Asparagine + L-Glutamate + H+ + Diphosphate  (cytosol)
   Genes: WP_002471906.1

4. Aspartate transaminase, EC 2.6.1.1
   2-Oxoglutarate + L-Aspartate <=> L-Glutamate + Oxaloacetate  (cytosol)
   Genes: WP_002471736.1